Carbon fixation pathways in prokaryotes in Mycoplasma hyopneumoniae (strain J / ATCC 25934 / NCTC 10110)
Subsystem of Path2Models BMID000000141185, a genome-scale metabolic model of Mycoplasma hyopneumoniae (strain J / ATCC 25934 / NCTC 10110). It holds 9 reactions and 12 genes.
The model assigns no subsystems; reactions are grouped by the KEGG pathway of their KEGG reaction, so a group may be only a fragment of its pathway. Arrows are two-way because the pipeline did not curate directions.

1. acetyl-CoA:phosphate acetyltransferase (MNXR4502_i), EC 2.3.1.8
   CoA + acetyl phosphate(2-) <-> acetyl-CoA(4-) + phosphate  (intracellular)
   Genes: MHJ_RS02700 [MHJ_0506] or MetaCyc_GJ59_527_MONOMER

2. pyruvate:ferredoxin 2-oxidoreductase (CoA-acetylating) (MNXR56605_i), EC 1.2.7.-, 1.2.7.1
   H(+) + CO(2) + reduced ferredoxin + acetyl-CoA(4-) <-> CoA + oxidized ferredoxin + pyruvate  (intracellular)
   Genes: pdhA [MHJ_0111] or MHJ_RS00640 [MHJ_0112] or MHJ_RS02685 [MHJ_0503] or lpdA [MHJ_0504] or MHJ_RS03025 [MHJ_0572]

3. 2-oxoglutarate:ferredoxin oxidoreductase (decarboxylating) (MNXR3972_i), EC 1.2.7.3
   2 H(+) + CO(2) + 2 reduced ferredoxin + succinyl-CoA(5-) <-> CoA + 2 oxidized ferredoxin + 2-oxoglutarate  (intracellular)
   Genes: lpdA [MHJ_0504] or MHJ_RS03025 [MHJ_0572]

4. ATP:pyruvate,water phosphotransferase (MNXR4414_i), EC 2.7.9.2
   H2O + pyruvate + ATP <-> 2 H(+) + AMP + phosphoenolpyruvate + phosphate  (intracellular)
   Genes: pyk [MHJ_0122]

5. ATP:acetate phosphotransferase (MNXR390_i), EC 2.7.2.1, 2.7.2.15
   acetyl phosphate(2-) + ADP <-> acetate + ATP  (intracellular)
   Genes: MHJ_RS02695 [MHJ_0505] or MetaCyc_GJ59_526_MONOMER

6. 3-oxopropanoate:NADP+ oxidoreductase (CoA-malonylating) (MNXR8994_i), EC 1.2.1.-, 1.2.1.18, 1.2.1.75
   H(+) + malonyl-CoA(5-) + NADPH <-> CoA + 3-oxopropanoate + NADP(+)  (intracellular)
   Genes: MHJ_RS01195 [MHJ_0219]

7. (S)-malate hydro-lyase (fumarate-forming) (MNXR2338_i), EC 4.2.1.2
   H2O + fumarate(2-) <-> (S)-malate  (intracellular)

8. (S)-malate:NAD+ oxidoreductase (MNXR3464_i), EC 1.1.1.299, 1.1.1.37, 1.1.1.38
   H(+) + NADH(2-) + oxaloacetate <-> NAD(+) + (S)-malate  (intracellular)
   Genes: MetaCyc_GJ59_146_MONOMER

9. citrate hydro-lyase (cis-aconitate-forming) (MNXR443_i), EC 4.2.1.3, 4.2.1.4
   H2O + cis-aconitate(3-) <-> citrate  (intracellular)

Genes: MHJ_RS02700, MetaCyc_GJ59_527_MONOMER, MHJ_RS02695, MetaCyc_GJ59_526_MONOMER, MHJ_RS01195, pdhA, MHJ_RS00640, MHJ_RS02685, lpdA, MHJ_RS03025, pyk, MetaCyc_GJ59_146_MONOMER